A KEGG organism pathway
Organism: Marinobacter metalliresistant (Prokaryotes > Bacteria > other Gammaproteobacteria > Marinobacter)
The steps and any description are KEGG's general ones. This genome's genes are matched to them by orthology.

Reaction sequence 1:
1. beta-D-Glucose 6-phosphate => D-Glucono-1,5-lactone 6-phosphate. beta-D-Glucose 6-phosphate + NADP+ <=> D-Glucono-1,5-lactone 6-phosphate + NADPH + H+ (R02736, EC 1.1.1.363, 1.1.1.49). Catalysed by glucose-6-phosphate 1-dehydrogenase: zwf (NLK58_02705), zwf (NLK58_04625). Alternatively: beta-D-Glucose 6-phosphate + NAD+ <=> D-Glucono-1,5-lactone 6-phosphate + NADH + H+ (R10907, EC 1.1.1.363). Catalysed by glucose-6-phosphate 1-dehydrogenase: zwf.
2. D-Glucono-1,5-lactone 6-phosphate => 6-Phospho-D-gluconate. D-Glucono-1,5-lactone 6-phosphate + H2O <=> 6-Phospho-D-gluconate (R02035, EC 3.1.1.31). Catalysed by 6-phosphogluconolactonase: pgl (NLK58_04620).
3. 6-Phospho-D-gluconate => D-Ribulose 5-phosphate. 6-Phospho-D-gluconate + NADP+ <=> D-Ribulose 5-phosphate + CO2 + NADPH + H+ (R01528, EC 1.1.1.44). Catalysed by 6-phosphogluconate dehydrogenase: gnd (NLK58_02710). Alternatively: 6-Phospho-D-gluconate + NAD+ <=> D-Ribulose 5-phosphate + CO2 + NADH + H+ (R10221, EC 1.1.1.343). Catalysed by 6-phosphogluconate dehydrogenase: gnd.
4. D-Ribulose 5-phosphate <=> D-Xylulose 5-phosphate (R01529, EC 5.1.3.1). Catalysed by ribulose-phosphate 3-epimerase: rpe (NLK58_11045).
5. From the product of step 3: D-Ribulose 5-phosphate <=> D-Ribose 5-phosphate. D-Ribose 5-phosphate <=> D-Ribulose 5-phosphate (R01056, EC 5.3.1.6). Catalysed by ribose 5-phosphate isomerase A: rpiA (NLK58_10685).
6. D-Ribose 5-phosphate + D-Xylulose 5-phosphate <=> Sedoheptulose 7-phosphate + D-Glyceraldehyde 3-phosphate. Sedoheptulose 7-phosphate + D-Glyceraldehyde 3-phosphate <=> D-Ribose 5-phosphate + D-Xylulose 5-phosphate (R01641, EC 2.2.1.1). Catalysed by transketolase: NLK58_05770, NLK58_05775, tkt (NLK58_08710).
7. Sedoheptulose 7-phosphate + D-Glyceraldehyde 3-phosphate <=> D-Erythrose 4-phosphate + D-Fructose 6-phosphate (R08575, EC 2.2.1.2). Catalysed by transaldolase: tal (NLK58_04980).
8. D-Erythrose 4-phosphate + D-Xylulose 5-phosphate <=> D-Fructose 6-phosphate + D-Glyceraldehyde 3-phosphate. D-Fructose 6-phosphate + D-Glyceraldehyde 3-phosphate <=> D-Erythrose 4-phosphate + D-Xylulose 5-phosphate (R01067, EC 2.2.1.1). Catalysed by transketolase: NLK58_05770, NLK58_05775, tkt.
9. D-Fructose 6-phosphate <=> alpha-D-Glucose 6-phosphate. alpha-D-Glucose 6-phosphate <=> D-Fructose 6-phosphate (R13199, EC 5.3.1.9). Catalysed by glucose-6-phosphate isomerase: pgi (NLK58_15930).
10. alpha-D-Glucose 6-phosphate <=> beta-D-Glucose 6-phosphate (R02739, EC 5.3.1.9). Catalysed by glucose-6-phosphate isomerase: pgi.

Reaction sequence 2:
1. alpha-D-Glucose => alpha-D-Glucose 6-phosphate. ATP + alpha-D-Glucose <=> ADP + alpha-D-Glucose 6-phosphate (R01786, EC 2.7.1.2). Catalysed by glucokinase: NLK58_04595.
2. alpha-D-Glucose 6-phosphate <=> D-Fructose 6-phosphate. Reaction R13199 (pgi), as in step 9 of reaction sequence 1.
3. D-Fructose 6-phosphate => D-Fructose 1,6-bisphosphate. ATP + D-Fructose 6-phosphate <=> ADP + D-Fructose 1,6-bisphosphate (R00756, EC 2.7.1.11). Catalysed by ATP-dependent phosphofructokinase / diphosphate-dependent phosphofructokinase: NLK58_17950.
4. D-Fructose 1,6-bisphosphate <=> Glycerone phosphate + D-Glyceraldehyde 3-phosphate (R01068, EC 4.1.2.13). Catalysed by fructose-bisphosphate aldolase, class I: NLK58_00980; fructose-bisphosphate aldolase, class II: fba (NLK58_08695).
5. Glycerone phosphate <=> D-Glyceraldehyde 3-phosphate. D-Glyceraldehyde 3-phosphate <=> Glycerone phosphate (R01015, EC 5.3.1.1). Catalysed by triosephosphate isomerase (TIM): tpiA (NLK58_04520), tpiA (NLK58_10205).
6. D-Glyceraldehyde 3-phosphate <=> 3-Phospho-D-glyceroyl phosphate. D-Glyceraldehyde 3-phosphate + Orthophosphate + NAD+ <=> 3-Phospho-D-glyceroyl phosphate + NADH + H+ (R01061, EC 1.2.1.12, 1.2.1.59). Catalysed by glyceraldehyde 3-phosphate dehydrogenase (phosphorylating): gap (NLK58_04605), NLK58_05045; glyceraldehyde-3-phosphate dehydrogenase (NAD(P)+) (phosphorylating): NLK58_09335. Alternatively: D-Glyceraldehyde 3-phosphate + Orthophosphate + NADP+ <=> 3-Phospho-D-glyceroyl phosphate + NADPH + H+ (R01063, EC 1.2.1.59). Catalysed by glyceraldehyde-3-phosphate dehydrogenase (NAD(P)+) (phosphorylating): NLK58_09335.
7. 3-Phospho-D-glyceroyl phosphate <=> 3-Phospho-D-glycerate. ATP + 3-Phospho-D-glycerate <=> ADP + 3-Phospho-D-glyceroyl phosphate (R01512, EC 2.7.2.3). Catalysed by phosphoglycerate kinase: NLK58_08700.
8. 3-Phospho-D-glycerate <=> 2-Phospho-D-glycerate. 2-Phospho-D-glycerate <=> 3-Phospho-D-glycerate (R01518, EC 5.4.2.12). Catalysed by 2,3-bisphosphoglycerate-independent phosphoglycerate mutase: gpmI (NLK58_09850).
9. 2-Phospho-D-glycerate <=> Phosphoenolpyruvate. 2-Phospho-D-glycerate <=> Phosphoenolpyruvate + H2O (R00658, EC 4.2.1.11). Catalysed by enolase 1/2/3: eno (NLK58_00165), eno (NLK58_04525).
10. Phosphoenolpyruvate => Pyruvate. ATP + Pyruvate <=> ADP + Phosphoenolpyruvate (R00200, EC 2.7.1.40). Catalysed by pyruvate kinase: NLK58_01810, pyk (NLK58_04610).

Reaction sequence 3:
1. Acetyl-CoA + Oxaloacetate <=> Citrate. Citrate + CoA <=> Acetyl-CoA + H2O + Oxaloacetate (R00351, EC 2.3.3.1, 2.3.3.5). Catalysed by citrate synthase: gltA (NLK58_01495); 2-methylcitrate synthase: prpC (NLK58_03730).
2. Citrate => Isocitrate. Citrate <=> cis-Aconitate + H2O (R01325, EC 4.2.1.3). Catalysed by aconitate hydratase 2 / 2-methylisocitrate dehydratase: NLK58_04765; aconitate hydratase A / 2-methylisocitrate dehydratase: acnA (NLK58_11765). Then: Isocitrate <=> cis-Aconitate + H2O (R01900, EC 4.2.1.3). Catalysed by aconitate hydratase 2 / 2-methylisocitrate dehydratase: NLK58_04765; aconitate hydratase A / 2-methylisocitrate dehydratase: acnA. Alternatively: Citrate <=> Isocitrate (R01324, EC 4.2.1.3). Catalysed by aconitate hydratase 2 / 2-methylisocitrate dehydratase: NLK58_04765; aconitate hydratase A / 2-methylisocitrate dehydratase: acnA.
3. Isocitrate => 2-Oxoglutarate. Isocitrate + NADP+ <=> Oxalosuccinate + NADPH + H+ (R01899, EC 1.1.1.42). Catalysed by isocitrate dehydrogenase: NLK58_12700. Then: Oxalosuccinate <=> 2-Oxoglutarate + CO2 (R00268, EC 1.1.1.42). Catalysed by isocitrate dehydrogenase: NLK58_12700. Alternatively: Isocitrate + NADP+ <=> 2-Oxoglutarate + CO2 + NADPH + H+ (R00267, EC 1.1.1.42). Catalysed by isocitrate dehydrogenase: NLK58_12700.
4. 2-Oxoglutarate + Enzyme N6-(lipoyl)lysine => [Dihydrolipoyllysine-residue succinyltransferase] S-succinyldihydrolipoyllysine. 2-Oxoglutarate + Thiamin diphosphate <=> 3-Carboxy-1-hydroxypropyl-ThPP + CO2 (R00621, EC 1.2.4.2). Catalysed by 2-oxoglutarate dehydrogenase E1 component: NLK58_01520. Then: 3-Carboxy-1-hydroxypropyl-ThPP + Enzyme N6-(lipoyl)lysine <=> [Dihydrolipoyllysine-residue succinyltransferase] S-succinyldihydrolipoyllysine + Thiamin diphosphate (R03316, EC 1.2.4.2). Catalysed by 2-oxoglutarate dehydrogenase E1 component: NLK58_01520. Alternatively: 2-Oxoglutarate + Enzyme N6-(lipoyl)lysine <=> [Dihydrolipoyllysine-residue succinyltransferase] S-succinyldihydrolipoyllysine + CO2 (R01700, EC 1.2.4.2). Catalysed by 2-oxoglutarate dehydrogenase E1 component: NLK58_01520.
5. [Dihydrolipoyllysine-residue succinyltransferase] S-succinyldihydrolipoyllysine => Succinyl-CoA + Enzyme N6-(dihydrolipoyl)lysine. Succinyl-CoA + Enzyme N6-(dihydrolipoyl)lysine <=> CoA + [Dihydrolipoyllysine-residue succinyltransferase] S-succinyldihydrolipoyllysine (R02570, EC 2.3.1.61). Catalysed by 2-oxoglutarate dehydrogenase E2 component (dihydrolipoamide succinyltransferase): odhB (NLK58_01525).
6. Enzyme N6-(dihydrolipoyl)lysine => Enzyme N6-(lipoyl)lysine. Enzyme N6-(dihydrolipoyl)lysine + NAD+ <=> Enzyme N6-(lipoyl)lysine + NADH + H+ (R07618, EC 1.8.1.4). Catalysed by dihydrolipoyl dehydrogenase: lpdA (NLK58_01530).
7. Succinyl-CoA <=> Succinate. ATP + Succinate + CoA <=> ADP + Orthophosphate + Succinyl-CoA (R00405, EC 6.2.1.5). Catalysed by succinyl-CoA synthetase alpha subunit: sucD (NLK58_01540); succinyl-CoA synthetase beta subunit: sucC (NLK58_01535).
8. Succinate <=> Fumarate. Quinone + Succinate <=> Hydroquinone + Fumarate (R02164, EC 1.3.5.1). Catalysed by succinate dehydrogenase flavoprotein subunit: sdhA (NLK58_01510); succinate dehydrogenase iron-sulfur subunit: NLK58_01515, NLK58_09100; succinate dehydrogenase cytochrome b subunit: sdhC (NLK58_01500); succinate dehydrogenase membrane anchor subunit: sdhD (NLK58_01505).
9. Fumarate <=> (S)-Malate. (S)-Malate <=> Fumarate + H2O (R01082, EC 4.2.1.2). Catalysed by fumarate hydratase, class I: NLK58_19950; fumarate hydratase, class II: NLK58_10390.
10. (S)-Malate => Oxaloacetate. (S)-Malate + Quinone <=> Oxaloacetate + Hydroquinone (R00361, EC 1.1.5.4). Catalysed by malate dehydrogenase (quinone): NLK58_02135, mqo (NLK58_10345).

Reaction sequence 4:
1. Oxaloacetate + Propanoyl-CoA <=> 2-Methylcitrate. 2-Methylcitrate + CoA <=> Propanoyl-CoA + Oxaloacetate + H2O (R00931, EC 2.3.3.5). Catalysed by 2-methylcitrate synthase: prpC.
2. 2-Methylcitrate => 2-Methyl-trans-aconitate. 2-Methylcitrate <=> 2-Methyl-trans-aconitate + H2O (R11263, EC 4.2.1.117). Catalysed by 2-methylcitrate dehydratase (2-methyl-trans-aconitate forming): acnD (NLK58_03725).
3. 2-Methyl-trans-aconitate <=> (Z)-But-2-ene-1,2,3-tricarboxylate (R11264, EC 5.3.3.-). Catalysed by 2-methylaconitate isomerase: prpF (NLK58_03720).
* Alternative to steps 2-3: 2-Methylcitrate => (Z)-But-2-ene-1,2,3-tricarboxylate. 2-Methylcitrate <=> (Z)-But-2-ene-1,2,3-tricarboxylate + H2O (R04424, EC 4.2.1.79). Catalysed by 2-methylcitrate dehydratase: prpD (NLK58_03690).
4. (Z)-But-2-ene-1,2,3-tricarboxylate <=> (2S,3R)-3-Hydroxybutane-1,2,3-tricarboxylate. (2S,3R)-3-Hydroxybutane-1,2,3-tricarboxylate <=> (Z)-But-2-ene-1,2,3-tricarboxylate + H2O (R04425, EC 4.2.1.99). Catalysed by aconitate hydratase 2 / 2-methylisocitrate dehydratase: NLK58_04765; aconitate hydratase A / 2-methylisocitrate dehydratase: acnA.
5. (2S,3R)-3-Hydroxybutane-1,2,3-tricarboxylate <=> Succinate. (2S,3R)-3-Hydroxybutane-1,2,3-tricarboxylate <=> Pyruvate + Succinate (R00409, EC 4.1.3.30). Catalysed by isocitrate/methylisocitrate lyase: NLK58_10805; methylisocitrate lyase: prpB (NLK58_03735).
6. Succinate <=> Fumarate. Reaction R02164 (sdhA, NLK58_01515, NLK58_09100, sdhC, sdhD), as in step 8 of reaction sequence 3.
7. Fumarate <=> (S)-Malate. Reaction R01082 (NLK58_19950, NLK58_10390), as in step 9 of reaction sequence 3.
8. (S)-Malate => Oxaloacetate. Reaction R00361 (NLK58_02135, mqo), as in step 10 of reaction sequence 3.

Reaction sequence 5:
1. beta-D-Glucose 6-phosphate => D-Glucono-1,5-lactone 6-phosphate. Reaction R02736 (zwf), as in step 1 of reaction sequence 1.
2. D-Glucono-1,5-lactone 6-phosphate => 6-Phospho-D-gluconate. Reaction R02035 (pgl), as in step 2 of reaction sequence 1.
3. 6-Phospho-D-gluconate => 2-Dehydro-3-deoxy-6-phospho-D-gluconate. 6-Phospho-D-gluconate <=> 2-Dehydro-3-deoxy-6-phospho-D-gluconate + H2O (R02036, EC 4.2.1.12). Catalysed by phosphogluconate dehydratase: edd (NLK58_04600).
4. 2-Dehydro-3-deoxy-6-phospho-D-gluconate <=> D-Glyceraldehyde 3-phosphate + Pyruvate (R05605, EC 4.1.2.14). Catalysed by 2-dehydro-3-deoxyphosphogluconate aldolase / (4S)-4-hydroxy-2-oxoglutarate aldolase: NLK58_04615.

Reaction sequence 6:
1. 3-Phospho-D-glycerate => 3-Phosphonooxypyruvate. 3-Phospho-D-glycerate + NAD+ <=> 3-Phosphonooxypyruvate + NADH + H+ (R01513, EC 1.1.1.95). Catalysed by D-3-phosphoglycerate dehydrogenase / 2-oxoglutarate reductase: serA (NLK58_07095).
2. 3-Phosphonooxypyruvate => O-Phospho-L-serine. O-Phospho-L-serine + 2-Oxoglutarate <=> 3-Phosphonooxypyruvate + L-Glutamate (R04173, EC 2.6.1.52). Catalysed by phosphoserine aminotransferase: serC (NLK58_00790), serC (NLK58_09010).
3. O-Phospho-L-serine => L-Serine. O-Phospho-L-serine + H2O <=> L-Serine + Orthophosphate (R00582, EC 3.1.3.3). Catalysed by phosphoserine phosphatase: serB (NLK58_06945); phosphoserine / homoserine phosphotransferase: thrH (NLK58_03235).

Reaction sequence 7:
1. Pyruvate + Thiamin diphosphate => 2-(alpha-Hydroxyethyl)thiamine diphosphate. Pyruvate + Thiamin diphosphate <=> 2-(alpha-Hydroxyethyl)thiamine diphosphate + CO2 (R00014, EC 1.2.4.1). Catalysed by pyruvate dehydrogenase E1 component: aceE (NLK58_10075).
2. 2-(alpha-Hydroxyethyl)thiamine diphosphate + Enzyme N6-(lipoyl)lysine <=> [Dihydrolipoyllysine-residue acetyltransferase] S-acetyldihydrolipoyllysine + Thiamin diphosphate (R03270, EC 1.2.4.1). Catalysed by pyruvate dehydrogenase E1 component: aceE.
3. [Dihydrolipoyllysine-residue acetyltransferase] S-acetyldihydrolipoyllysine => Acetyl-CoA + Enzyme N6-(dihydrolipoyl)lysine. Acetyl-CoA + Enzyme N6-(dihydrolipoyl)lysine <=> CoA + [Dihydrolipoyllysine-residue acetyltransferase] S-acetyldihydrolipoyllysine (R02569, EC 2.3.1.12). Catalysed by pyruvate dehydrogenase E2 component (dihydrolipoyllysine-residue acetyltransferase): aceF (NLK58_10070).
* Alternative to steps 1-3: Pyruvate => Acetyl-CoA. Pyruvate + CoA + NAD+ <=> Acetyl-CoA + CO2 + NADH + H+ (R00209, EC 1.2.1.104). Catalysed by pyruvate dehydrogenase E1 component: aceE; dihydrolipoyl dehydrogenase: lpdA; pyruvate dehydrogenase E2 component (dihydrolipoyllysine-residue acetyltransferase): aceF. Alternatively: 2 Reduced ferredoxin + Acetyl-CoA + CO2 + 2 H+ <=> 2 Oxidized ferredoxin + Pyruvate + CoA (R01196, EC 1.2.7.1). Catalysed by pyruvate-ferredoxin/flavodoxin oxidoreductase: nifJ (NLK58_11545), nifJ (NLK58_19270). Alternatively: Pyruvate + CoA + Oxidized flavodoxin <=> Acetyl-CoA + CO2 + Reduced flavodoxin (R10866, EC 1.2.8.1). Catalysed by pyruvate-ferredoxin/flavodoxin oxidoreductase: nifJ.
4. Enzyme N6-(dihydrolipoyl)lysine => Enzyme N6-(lipoyl)lysine. Reaction R07618 (lpdA), as in step 6 of reaction sequence 3.

Reaction sequence 8:
1. Acetyl-CoA <=> Acetyl phosphate. Acetyl-CoA + Orthophosphate <=> CoA + Acetyl phosphate (R00230, EC 2.3.1.8). Catalysed by phosphate acetyltransferase: pta (NLK58_01400).
2. Acetyl phosphate <=> Acetate. ATP + Acetate <=> ADP + Acetyl phosphate (R00315, EC 2.7.2.1). Catalysed by acetate kinase: NLK58_01405.

Reaction sequence 9 (genes listed for only part of it):
1. CO2 + D-Ribulose 1,5-bisphosphate => 3-Phospho-D-glycerate. Reaction R00024. No gene is listed for this step.
2. 3-Phospho-D-glycerate <=> 3-Phospho-D-glyceroyl phosphate. Reaction R01512 (NLK58_08700), as in step 7 of reaction sequence 2.
3. 3-Phospho-D-glyceroyl phosphate <=> D-Glyceraldehyde 3-phosphate. Reaction R01061 (gap, NLK58_05045, NLK58_09335), as in step 6 of reaction sequence 2. Alternatively: Reaction R01063 (NLK58_09335), as in step 6 of reaction sequence 2.
4. D-Glyceraldehyde 3-phosphate <=> Glycerone phosphate. Reaction R01015 (tpiA), as in step 5 of reaction sequence 2.
5. D-Glyceraldehyde 3-phosphate + Glycerone phosphate <=> D-Fructose 1,6-bisphosphate. Reaction R01068 (NLK58_00980, fba), as in step 4 of reaction sequence 2.
6. D-Fructose 1,6-bisphosphate => D-Fructose 6-phosphate. Reaction R00762. No gene is listed for this step.
7. D-Fructose 6-phosphate + D-Glyceraldehyde 3-phosphate <=> D-Erythrose 4-phosphate + D-Xylulose 5-phosphate. Reaction R01067 (NLK58_05770, NLK58_05775, tkt), as in step 8 of reaction sequence 1.
8. D-Erythrose 4-phosphate + Glycerone phosphate => Sedoheptulose 1,7-bisphosphate. Sedoheptulose 1,7-bisphosphate <=> Glycerone phosphate + D-Erythrose 4-phosphate (R01829, EC 4.1.2.13). Catalysed by fructose-bisphosphate aldolase, class I: NLK58_00980; fructose-bisphosphate aldolase, class II: fba.
9. From the product of step 7: D-Erythrose 4-phosphate + D-Fructose 6-phosphate <=> Sedoheptulose 7-phosphate + D-Glyceraldehyde 3-phosphate. Reaction R08575 (tal), as in step 7 of reaction sequence 1.
10. From the product of step 8: Sedoheptulose 1,7-bisphosphate => Sedoheptulose 7-phosphate. Reaction R01845. No gene is listed for this step.
11. Sedoheptulose 7-phosphate + D-Glyceraldehyde 3-phosphate <=> D-Ribose 5-phosphate + D-Xylulose 5-phosphate. Reaction R01641 (NLK58_05770, NLK58_05775, tkt), as in step 6 of reaction sequence 1.
12. D-Ribose 5-phosphate <=> D-Ribulose 5-phosphate. Reaction R01056 (rpiA), as in step 5 of reaction sequence 1.
13. From the product of step 11: D-Xylulose 5-phosphate <=> D-Ribulose 5-phosphate. Reaction R01529 (rpe), as in step 4 of reaction sequence 1.
14. D-Ribulose 5-phosphate => D-Ribulose 1,5-bisphosphate. ATP + D-Ribulose 5-phosphate <=> ADP + D-Ribulose 1,5-bisphosphate (R01523, EC 2.7.1.19). Catalysed by phosphoribulokinase: NLK58_11160.

Reaction sequence 10 (genes listed for only part of it):
1. Acetyl-CoA <=> Pyruvate. Reaction R01196 (nifJ), as in the alternative to steps 1-3 of reaction sequence 7. Alternatively: Reaction R10866 (nifJ), as in the alternative to steps 1-3 of reaction sequence 7.
2. Pyruvate => Phosphoenolpyruvate. ATP + Pyruvate + H2O <=> AMP + Phosphoenolpyruvate + Orthophosphate (R00199, EC 2.7.9.2). Catalysed by pyruvate, water dikinase: ppsA (NLK58_04900).
3. Phosphoenolpyruvate => Oxaloacetate. Orthophosphate + Oxaloacetate <=> H2O + Phosphoenolpyruvate + CO2 (R00345, EC 4.1.1.31). Catalysed by phosphoenolpyruvate carboxylase: ppc (NLK58_18540).
* Alternative to steps 2-3: Pyruvate => Oxaloacetate. ATP + Pyruvate + HCO3- <=> ADP + Orthophosphate + Oxaloacetate (R00344, EC 6.4.1.1). Catalysed by pyruvate carboxylase subunit A: NLK58_14455; pyruvate carboxylase subunit B: oadA (NLK58_14460).
4. Oxaloacetate <=> (S)-Malate. Reaction R00342. No gene is listed for this step.
5. (S)-Malate <=> Fumarate. Reaction R01082 (NLK58_19950, NLK58_10390), as in step 9 of reaction sequence 3.
6. Fumarate <=> Succinate. Reaction R02164 (sdhA, NLK58_01515, NLK58_09100, sdhC, sdhD), as in step 8 of reaction sequence 3.
7. Succinate <=> Succinyl-CoA. Reaction R00405 (sucD, sucC), as in step 7 of reaction sequence 3.
8. Succinyl-CoA <=> 2-Oxoglutarate. Reaction R01197. No gene is listed for this step.
9. 2-Oxoglutarate <=> Isocitrate. Reaction R00267 (NLK58_12700), as in step 3 of reaction sequence 3.
10. Isocitrate => cis-Aconitate. Reaction R01900 (NLK58_04765, acnA), as in step 2 of reaction sequence 3.
11. cis-Aconitate => Citrate. Reaction R01325 (NLK58_04765, acnA), as in step 2 of reaction sequence 3.
12. Citrate => (3S)-Citryl-CoA. Reaction R01322. No gene is listed for this step.
13. (3S)-Citryl-CoA => Oxaloacetate + Acetyl-CoA. Reaction R00354. No gene is listed for this step.

Reaction sequence 11 (genes listed for only part of it):
1. Acetyl-CoA + Oxaloacetate <=> Citrate. Reaction R00351 (gltA, prpC), as in step 1 of reaction sequence 3.
2. Citrate => cis-Aconitate. Reaction R01325 (NLK58_04765, acnA), as in step 2 of reaction sequence 3.
3. cis-Aconitate => Isocitrate. Reaction R01900 (NLK58_04765, acnA), as in step 2 of reaction sequence 3.
4. Isocitrate => Glyoxylate. Isocitrate <=> Succinate + Glyoxylate (R00479, EC 4.1.3.1). Catalysed by isocitrate/methylisocitrate lyase: NLK58_10805.
5. Acetyl-CoA + Glyoxylate <=> (S)-Malate. (S)-Malate + CoA <=> Acetyl-CoA + H2O + Glyoxylate (R00472, EC 2.3.3.9). Catalysed by malate synthase: NLK58_04690.
6. (S)-Malate <=> Oxaloacetate. Reaction R00342. No gene is listed for this step.

Further reactions:
* Acetyl-CoA => Malonyl-CoA. ATP + Acetyl-CoA + HCO3- <=> ADP + Orthophosphate + Malonyl-CoA (R00742, EC 6.4.1.2). Catalysed by acetyl-CoA carboxylase, biotin carboxylase subunit: accC (NLK58_10720); acetyl-CoA carboxylase carboxyl transferase subunit alpha: accA (NLK58_00145); acetyl-CoA carboxylase carboxyl transferase subunit beta: accD (NLK58_03105); acetyl-CoA carboxylase biotin carboxyl carrier protein: accB (NLK58_10715).
* 3-Hydroxypropionyl-CoA => Propenoyl-CoA. 3-Hydroxypropionyl-CoA <=> Propenoyl-CoA + H2O (R03045, EC 4.2.1.17). Catalysed by 3-hydroxyacyl-CoA dehydrogenase / enoyl-CoA hydratase / 3-hydroxybutyryl-CoA epimerase: NLK58_20395; 3-hydroxyacyl-CoA dehydrogenase / enoyl-CoA hydratase / 3-hydroxybutyryl-CoA epimerase / enoyl-CoA isomerase: fadB (NLK58_01475).
* Crotonoyl-CoA <=> (S)-3-Hydroxybutanoyl-CoA. (S)-3-Hydroxybutanoyl-CoA <=> Crotonoyl-CoA + H2O (R03026, EC 4.2.1.17). Catalysed by 3-hydroxyacyl-CoA dehydrogenase / enoyl-CoA hydratase / 3-hydroxybutyryl-CoA epimerase: NLK58_20395; 3-hydroxyacyl-CoA dehydrogenase / enoyl-CoA hydratase / 3-hydroxybutyryl-CoA epimerase / enoyl-CoA isomerase: fadB.
* (S)-3-Hydroxybutanoyl-CoA <=> Acetoacetyl-CoA. (S)-3-Hydroxybutanoyl-CoA + NAD+ <=> Acetoacetyl-CoA + NADH + H+ (R01975, EC 1.1.1.35). Catalysed by 3-hydroxyacyl-CoA dehydrogenase / enoyl-CoA hydratase / 3-hydroxybutyryl-CoA epimerase: NLK58_20395; 3-hydroxyacyl-CoA dehydrogenase / enoyl-CoA hydratase / 3-hydroxybutyryl-CoA epimerase / enoyl-CoA isomerase: fadB; 3-hydroxyacyl-CoA dehydrogenase: NLK58_14475.
* Acetoacetyl-CoA <=> Acetyl-CoA. 2 Acetyl-CoA <=> CoA + Acetoacetyl-CoA (R00238, EC 2.3.1.9). Catalysed by acetyl-CoA C-acetyltransferase: NLK58_02250, NLK58_05535, NLK58_06495, NLK58_08780, NLK58_09830, NLK58_19355, NLK58_20400.
* Acetoacetyl-CoA <=> (R)-3-Hydroxybutanoyl-CoA. (R)-3-Hydroxybutanoyl-CoA + NADP+ <=> Acetoacetyl-CoA + NADPH + H+ (R01977, EC 1.1.1.36). Catalysed by acetoacetyl-CoA reductase: NLK58_05765, fabG (NLK58_08055).
* (R)-3-Hydroxybutanoyl-CoA <=> Crotonoyl-CoA. (R)-3-Hydroxybutanoyl-CoA <=> Crotonoyl-CoA + H2O (R03027, EC 4.2.1.55). Catalysed by 3-hydroxybutyryl-CoA dehydratase: NLK58_03300, NLK58_18850.
* Glycine => L-Serine. 5,10-Methylenetetrahydrofolate + Glycine + H2O <=> Tetrahydrofolate + L-Serine (R00945, EC 2.1.2.1). Catalysed by glycine hydroxymethyltransferase: NLK58_17320.
* Hydroxypyruvate => D-Glycerate. D-Glycerate + NAD+ <=> Hydroxypyruvate + NADH + H+ (R01388, EC 1.1.1.29). Catalysed by glycerate dehydrogenase: NLK58_08805.
* D-Glycerate => 3-Phospho-D-glycerate. ATP + D-Glycerate <=> ADP + 3-Phospho-D-glycerate (R01514, EC 2.7.1.31). Catalysed by D-glycerate 3-kinase: NLK58_19960.
* Glycine => Ammonia. Glycine + Tetrahydrofolate + NAD+ <=> 5,10-Methylenetetrahydrofolate + Ammonia + CO2 + NADH + H+ (R01221, EC 1.4.1.27). Catalysed by dihydrolipoyl dehydrogenase: lpdA; glycine cleavage system H protein: gcvH (NLK58_16715).
* Acetate => Acetyl-CoA. ATP + Acetate + CoA <=> AMP + Diphosphate + Acetyl-CoA (R00235, EC 6.2.1.1). Catalysed by acetyl-CoA synthetase: acs (NLK58_18615), NLK58_19100.
* Formate + Tetrahydrofolate => 10-Formyltetrahydrofolate. Tetrahydrofolate + Formate + ATP <=> ADP + Orthophosphate + 10-Formyltetrahydrofolate (R00943, EC 6.3.4.3). Catalysed by formate--tetrahydrofolate ligase: NLK58_07970.
* 10-Formyltetrahydrofolate => 5,10-Methenyltetrahydrofolate. 5,10-Methenyltetrahydrofolate + H2O <=> 10-Formyltetrahydrofolate + H+ (R01655, EC 3.5.4.9). Catalysed by methylenetetrahydrofolate dehydrogenase (NADP+) / methenyltetrahydrofolate cyclohydrolase: folD (NLK58_04685).
* 5,10-Methenyltetrahydrofolate => 5,10-Methylenetetrahydrofolate. 5,10-Methylenetetrahydrofolate + NADP+ <=> 5,10-Methenyltetrahydrofolate + NADPH (R01220, EC 1.5.1.5). Catalysed by methylenetetrahydrofolate dehydrogenase (NADP+) / methenyltetrahydrofolate cyclohydrolase: folD.
* 5,10-Methylenetetrahydrofolate => 5-Methyltetrahydrofolate. 5-Methyltetrahydrofolate + NAD+ <=> 5,10-Methylenetetrahydrofolate + NADH + H+ (R07168, EC 1.5.1.54). Catalysed by methylenetetrahydrofolate reductase (NADH): NLK58_07975, metF (NLK58_08730).
* 3-Oxopropanoate => Acetyl-CoA. 3-Oxopropanoate + CoA + NAD+ <=> Acetyl-CoA + CO2 + NADH + H+ (R00705, EC 1.2.1.18, 1.2.1.27). Catalysed by malonate-semialdehyde dehydrogenase (acetylating) / methylmalonate-semialdehyde dehydrogenase: NLK58_07480, NLK58_19040.
* 3-Oxopropanoate => Acetyl-CoA. 3-Oxopropanoate + CoA + NADP+ <=> Acetyl-CoA + CO2 + NADPH + H+ (R00706, EC 1.2.1.18). Catalysed by malonate-semialdehyde dehydrogenase (acetylating) / methylmalonate-semialdehyde dehydrogenase: NLK58_07480, NLK58_19040.
* Oxaloacetate => Phosphoenolpyruvate. ATP + Oxaloacetate <=> ADP + Phosphoenolpyruvate + CO2 (R00341, EC 4.1.1.49). Catalysed by phosphoenolpyruvate carboxykinase (ATP): NLK58_14085.
* (S)-Malate <=> Pyruvate + CO2. (S)-Malate + NADP+ <=> Pyruvate + CO2 + NADPH + H+ (R00216, EC 1.1.1.40). Catalysed by malate dehydrogenase (oxaloacetate-decarboxylating)(NADP+): NLK58_16780.
* Dihydrolipoylprotein => Lipoylprotein. Dihydrolipoylprotein + NAD+ <=> Lipoylprotein + NADH + H+ (R03815, EC 1.8.1.4). Catalysed by dihydrolipoyl dehydrogenase: lpdA.
* L-Serine => O-Acetyl-L-serine. L-Serine + Acetyl-CoA <=> O-Acetyl-L-serine + CoA (R00586, EC 2.3.1.30). Catalysed by serine O-acetyltransferase: cysE (NLK58_01340).
* D-Ribose 5-phosphate <=> 5-Phospho-alpha-D-ribose 1-diphosphate. ATP + D-Ribose 5-phosphate <=> AMP + 5-Phospho-alpha-D-ribose 1-diphosphate (R01049, EC 2.7.6.1). Catalysed by ribose-phosphate pyrophosphokinase: NLK58_09405, NLK58_09485, NLK58_18100.
* 2-Oxoglutarate <=> L-Glutamate. L-Glutamate + NADP+ + H2O <=> 2-Oxoglutarate + Ammonia + NADPH + H+ (R00248, EC 1.4.1.3). Catalysed by glutamate dehydrogenase (NAD(P)+): NLK58_13635.
* (S)-3-Hydroxybutanoyl-CoA <=> Acetoacetyl-CoA. (S)-3-Hydroxybutanoyl-CoA + NADP+ <=> Acetoacetyl-CoA + NADPH + H+ (R01976, EC 1.1.1.157). Catalysed by 3-hydroxybutyryl-CoA dehydrogenase: paaC (NLK58_07650).
* 2-Oxoglutarate => Succinyl-CoA. 2-Oxoglutarate + CoA + NAD+ <=> Succinyl-CoA + CO2 + NADH + H+ (R08549, EC 1.2.1.105). Catalysed by 2-oxoglutarate dehydrogenase E1 component: NLK58_01520; dihydrolipoyl dehydrogenase: lpdA; 2-oxoglutarate dehydrogenase E2 component (dihydrolipoamide succinyltransferase): odhB.
* alpha-D-Glucose 6-phosphate <=> beta-D-Fructose 6-phosphate (R02740, EC 5.3.1.9). Catalysed by glucose-6-phosphate isomerase: pgi.
* L-Serine => Ammonia + Pyruvate. L-Serine <=> Pyruvate + Ammonia (R00220, EC 4.3.1.17, 4.3.1.19). Catalysed by L-serine dehydratase: NLK58_07960; threonine dehydratase: ilvA (NLK58_10680).
* Ammonia => Carbamoyl phosphate. ATP + Ammonia + HCO3- <=> ADP + Carbamoyl phosphate + H2O (R00150, EC 2.7.2.2). Catalysed by carbamate kinase: arcC (NLK58_14710).
* Formate => CO2. Formate + NAD+ <=> H+ + CO2 + NADH (R00519, EC 1.17.1.9). Catalysed by formate dehydrogenase major subunit: fdhF (NLK58_12485), NLK58_15055; formate dehydrogenase iron-sulfur subunit: NLK58_12490, fdh3B (NLK58_15050); formate dehydrogenase subunit delta: NLK58_12475; formate dehydrogenase subunit gamma: NLK58_12495, NLK58_15045.
* Formaldehyde => Formate. S-Formylglutathione + H2O <=> Formate + Glutathione (R00527, EC 3.1.2.12). Catalysed by S-formylglutathione hydrolase: fghA (NLK58_14385).
* Formaldehyde => Formate. S-(Hydroxymethyl)glutathione + NAD+ <=> S-Formylglutathione + NADH + H+ (R06983, EC 1.1.1.284). Catalysed by S-(hydroxymethyl)glutathione dehydrogenase / alcohol dehydrogenase: NLK58_14865.

The pathway described above: Carbon metabolism - Marinobacter metalliresistant
KEGG pathway mmee01200
Class: Pathway map

Carbon metabolism is the most basic aspect of life. This map presents an overall view of central carbon metabolism, where the number of carbons is shown for each compound denoted by a circle, excluding a cofactor (CoA, CoM, THF, or THMPT) that is replaced by an asterisk. The map contains carbon utilization pathways of glycolysis (map00010), pentose phosphate pathway (map00030), and citrate cycle (map00020), and six known carbon fixation pathways (map00710 and map00720) as well as some pathways of methane metabolism (map00680). The six carbon fixation pathways are: (1) reductive pentose phosphate cycle (Calvin cycle) in plants and cyanobacteria that perform oxygenic photosynthesis, (2) reductive citrate cycle in photosynthetic green sulfur bacteria and some chemolithoautotrophs, (3) 3-hydroxypropionate bi-cycle in photosynthetic green nonsulfur bacteria, two variants of 4-hydroxybutyrate pathways in Crenarchaeota called (4) hydroxypropionate-hydroxybutyrate cycle and (5) dicarboxylate-hydroxybutyrate cycle, and (6) reductive acetyl-CoA pathway in methanogenic bacteria.

Modules complete in this genome:
* Serine biosynthesis, glycerate-3P => serine (M00020)
* Cysteine biosynthesis, serine => cysteine (M00021)
* Citrate cycle, first carbon oxidation, oxaloacetate => 2-oxoglutarate (M00010)
* Citrate cycle, second carbon oxidation, 2-oxoglutarate => oxaloacetate (M00011)
* Glycolysis, core module involving three-carbon compounds (M00002)
* Pentose phosphate pathway (Pentose phosphate cycle) (M00004)
* PRPP biosynthesis, ribose-5P => PRPP (M00005)
* Pentose phosphate pathway, oxidative phase, glucose-6P => ribulose-5P (M00006)
* Glycolysis (Embden-Meyerhof pathway), glucose => pyruvate (M00001)
* Pentose phosphate pathway, non-oxidative phase, fructose-6P => ribose-5P (M00007)
* Entner-Doudoroff pathway, glucose-6P => glyceraldehyde-3P + pyruvate (M00008)
* Citrate cycle (TCA cycle, Krebs cycle) (M00009)
* Phosphate acetyltransferase-acetate kinase pathway, acetyl-CoA => acetate (M00579)
* Pyruvate oxidation, pyruvate => acetyl-CoA (M00307)
* Methylcitrate cycle (M00982)
